AGORA2 Escherichia coli 3 2608: Methionine and cysteine metabolism
Organism: Escherichia coli 3 2608
29 reactions and 40 genes.

- L-homoserine + Succinyl-CoA → CoA + O-Succinyl-L-homoserine in the cytosol. homoserine O-succinyltransferase (EC 2.3.1.46), encoded by 869679.4.3838.peg.
- L-cysteine + O-Succinyl-L-homoserine ⇌ L-cystathionine + H+ + Succinate in the cytosol. O-succinylhomoserine lyase reversible (EC 4.2.99.9), encoded by EC32608_RS08105 or WP_001298967.1.
- L-cystathionine + H2O → L-homocysteine + Ammonium + Pyruvate in the cytosol. cystathionine b-lyase (EC 4.4.1.8), encoded by 869679.4.2822_18.peg.
- L-homocysteine + L-serine → L-cystathionine + H2O in the cytosol. Cystathionine Beta-Synthase (EC 4.2.1.22), encoded by 869679.4.1991_5.peg or 869679.4.1998_7.peg.
- 5-Methyltetrahydrofolate + L-homocysteine → H+ + L-methionine + 5,6,7,8-Tetrahydrofolate in the cytosol. Methionine Synthase (EC 2.1.1.13), encoded by 869679.4.3845.peg.
- ATP + H2O + L-methionine → S-Adenosyl-L-methionine + phosphate + Diphosphate in the cytosol. Methionine Adenosyltransferase (EC 2.5.1.6), encoded by EC32608_RS29505 or EC32608_RS13620.
- 5 Methyltetrahydropteroyltri L glutamate + S-Adenosyl-L-homocysteine + H+ ⇌ S-Adenosyl-L-methionine + Tetrahydropteroyltri L glutamate in the cytosol. Methyltransferase (EC 2.1.1.-), encoded by EC32608_RS08680.
- S-Adenosyl-L-methionine + (S)-Coclaurine ⇌ S-Adenosyl-L-homocysteine + H+ + (S)-N-Methylcoclaurine in the cytosol. S-adenosyl-L-methionine:(S)-coclaurine-N-methyltransferase, encoded by WP_001286554.1 or EC32608_RS21310.
- S-Adenosyl-L-homocysteine + H2O ⇌ Adenine + S-Ribosyl-L-homocysteine in the cytosol. S-adenosylhomocysteine nucleosidase reversible (EC 3.2.2.9), encoded by EC32608_RS04735 and EC32608_RS04735.
- S-Ribosyl-L-homocysteine → 4,5-dihydroxy-2,3-pentanedione + L-homocysteine in the cytosol. S-ribosylhomocysteine cleavage enzyme (EC 4.4.1.21), encoded by EC32608_RS15030 or WP_001130210.1.
- 5 Methyltetrahydropteroyltri L glutamate + L-homocysteine → L-methionine + Tetrahydropteroyltri L glutamate in the cytosol. 5 methyltetrahydropteroyltriglutamate homocysteine S methyltransferase (EC 2.1.1.14), encoded by 869679.4.3652_18.peg.
- H2O + L-methionine → 2-Oxobutanoate + Methanethiol + Ammonium in the cytosol. methionine g lyase (EC 4.4.1.11), encoded by EC32608_RS00515.
- H2O + O-Succinyl-L-homoserine ⇌ 2-Oxobutanoate + H+ + Ammonium + Succinate in the cytosol. O-succinylhomoserine lyase (elimination), reversible (EC 4.2.99.9), encoded by EC32608_RS08105 or WP_001298967.1.
- L-methionine ⇌ 2-Aminobut-2-enoate + Methanethiol in the cytosol. L-methionine methanethiol-lyase, encoded by EC32608_RS00515.
- L-Methionine Sulfoxide + Reduced thioredoxin ⇌ H2O + L-methionine + Oxidized thioredoxin in the cytosol. L-methionine-S-oxide reductase, reversible (EC 1.8.4.13, 1.8.4.14), encoded by EC32608_RS06320.
- O-Acetyl-L-serine + Reduced thioredoxin + thiosulfate(2-) ⇌ Acetate + L-cysteine + H+ + Sulfite + Oxidized thioredoxin in the cytosol. cysteine synthase (Thiosulfate) (EC 2.5.1.47), encoded by EC32608_RS16435.
- L-cysteine + H2O → Hydrogen sulfide + Ammonium + Pyruvate in the cytosol. Cysteine Desulfhydrase (EC 4.4.1.1), encoded by WP_001295517.1 or EC32608_RS12715.
- O-Acetyl-L-serine + Hydrogen sulfide → Acetate + L-cysteine + H+ in the cytosol. cysteine synthase (EC 2.5.1.47), encoded by 869679.4.1991_5.peg or 869679.4.1998_7.peg.
- 2-Oxoglutarate + L-cysteine ⇌ L-glutamate + 3-mercaptopyruvate in the cytosol. Cysteine Transaminase (EC 2.6.1.1, 2.6.1.3), encoded by WP_000612044.1.
- 2-keto-4-methylthiobutyrate + L-glutamate → 2-Oxoglutarate + L-methionine in the cytosol. 2-keto-4-methylthiobutyrate transamination (EC 2.6.1.5, 2.6.1.57), encoded by EC32608_RS02510.
- 3-mercaptopyruvate + Sulfite → Pyruvate + thiosulfate(2-) in the cytosol. 3-Mercaptopyruvate:Cyanide Sulfurtransferase (EC 2.8.1.2), encoded by WP_000951213.1 or EC32608_RS01445.
- 3-Sulfolactate ⇌ H+ + Pyruvate + Sulfite in the cytosol. 3-sulfolactate bisulfite-lyase, encoded by WP_001237796.1 or EC32608_RS20500.
- 3-Mercaptolactate + NAD+ ⇌ H+ + 3-mercaptopyruvate + NADH in the cytosol. 3-Mercaptolactate:NAD+ Oxidoreductase (EC 1.1.1.27), encoded by EC32608_RS09790.
- hydrogen cyanide + 3-mercaptopyruvate → H+ + Pyruvate + thiocyanate in the cytosol. 3-Mercaptopyruvate Sulfurtransferase (EC 2.8.1.2), encoded by WP_000951213.1 or EC32608_RS01445.
- O-Acetyl-L-homoserine + L-cysteine → Acetate + L-cystathionine + H+ in the cytosol. O-Acetyl-L-homoserine succinate-lyase (adding cysteine) (EC 2.5.1.48), encoded by 869679.4.3773.peg.
- 3 S-Adenosyl-L-methionine ⇌ 3 5-Methylthioadenosine + 4 H+ + Nicotianamine in the cytosol. S-adenosyl-L-methionine:S-adenosyl-L-methionine 3-amino-3-carboxypropyltransferase, encoded by EC32608_RS16435.
- Phosphoadenosine phosphosulfate + Reduced thioredoxin → 2 H+ + adenosine 3,5-bismonophosphate(4-) + Sulfite + Oxidized thioredoxin in the cytosol. RE3009C, encoded by (unknown gene and EC32608_RS14620) or (WP_000534648.1 or WP_000213028.1 or WP_000526490.1).
- Acetyl-CoA + L-serine → O-Acetyl-L-serine + CoA in the cytosol. Serine acetyltransferase (EC 2.3.1.30), encoded by 869679.4.1421_1.peg or 869679.4.3435_1.peg or 869679.4.4659_4.peg.
- L-serine → Ammonium + Pyruvate in the cytosol. L-Serine Ammonia-Lyase Ec:4.3.1.17, encoded by WP_000622115.1 or ((EC32608_RS12215 or EC32608_RS19720 or EC32608_RS14445) and (EC32608_RS19720 or EC32608_RS14445 or EC32608_RS12215)).

Genes: EC32608_RS08680, EC32608_RS04735, WP_001286554.1, EC32608_RS21310, EC32608_RS16435, WP_001295517.1, EC32608_RS12715, 869679.4.1991_5.peg, 869679.4.1998_7.peg, WP_000612044.1, 869679.4.2822_18.peg, WP_000951213.1, EC32608_RS01445, 869679.4.3838.peg, EC32608_RS09790, EC32608_RS29505, EC32608_RS13620, 869679.4.3773.peg, EC32608_RS00515, 869679.4.3845.peg, EC32608_RS06320, 869679.4.3652_18.peg, EC32608_RS14620, WP_000534648.1, WP_000213028.1, WP_000526490.1, EC32608_RS15030, WP_001130210.1, 869679.4.1421_1.peg, 869679.4.3435_1.peg, 869679.4.4659_4.peg, EC32608_RS08105, WP_001298967.1, WP_001237796.1, EC32608_RS20500, EC32608_RS02510, WP_000622115.1, EC32608_RS12215, EC32608_RS19720, EC32608_RS14445